MAG4 (Sahak212/metabolic_models): glycogen biosynthesis III (from alpha-maltose 1-phosphate)
Organism: an organism or community that the file does not name
4 reactions and 3 genes.

- Ribose 1-phosphate <-> ribose-5-phosphate in the cytosol. D-Ribose 1,5-phosphomutase (EC 5.4.2.7, 2.7.5.6), encoded by contig_2_508019_509182.
- branching glycogen -> Glycogen in the cytosol. 1,4-alpha-glucan branching enzyme (glycogen -> bglycogen) (EC 2.4.1.18), encoded by contig_3_128402_126846 or contig_4_1046323_1047882.
- Amylose <-> Glycogen in the cytosol. 1,4-alpha-glucan branching enzyme (EC 2.4.1.18), encoded by contig_3_128402_126846 or contig_4_1046323_1047882.
- Ribose 1-phosphate <-> alpha-D-Ribose 5-phosphate in the cytosol. D-Ribose 1,5-phosphomutase (EC 5.4.2.7, 2.7.5.6), encoded by contig_2_508019_509182.